De Novo Triacylglycerol Biosynthesis TG(14:0/18:3(9Z,12Z,15Z)/22:0) (SMP0088170, PW089189)

Organism: Rattus norvegicus
Category: Metabolic

Summary
A triglyceride (TG, triacylglycerol, TAG, or triacylglyceride) is an ester derived from glycerol and three fatty acids. Triglycerides are the main constituents of body fat in humans and other animals, as well as vegetable fat. They are also present in the blood to enable the bidirectional transference of adipose fat and blood glucose from the liver, and are a major component of human skin oils (Wikipedia). De novo biosynthesis of triglycerides is also known as the phosphatidic acid pathway, and it is mainly associated with the liver and adipose tissue. All membrane-localized enzymes are coloured dark green in the image. First, dihydroxyacetone phosphate (or glycerone phosphate) from glycolysis is used by the cytosolic enzyme glycerol-3-phosphate dehydrogenase [NAD(+)] to synthesize sn-glycerol 3-phosphate. Second, the mitochondrial outer membrane enzyme glycerol-3-phosphate acyltransferase esterifies an acyl-group to the sn-1 position of sn-glycerol 3-phosphate to form 1-acyl-sn-glycerol 3-phosphate (lysophosphatidic acid or LPA). The next three steps are localized to the endoplasmic reticulum membrane. The enzyme 1-acyl-sn-glycerol-3-phosphate acyltransferase converts LPA into phosphatidic acid (1,2-diacyl-sn-glycerol 3-phosphate) by esterifying an acyl-group to the sn-2 position of the glycerol backbone. Next, magnesium-dependent phosphatidate phosphatase catalyzes the conversion of phosphatidic acid into diacylglycerol. Last, the enzyme diacylglycerol O-acyltransferase synthesizes triacylglycerol from diacylglycerol and a fatty acyl-CoA.

Reactions
1. NADH + Dihydroxyacetone phosphate + Hydrogen Ion => NAD + Glycerol 3-phosphate; catalysed by Glycerol-3-phosphate dehydrogenase [NAD(+)], cytoplasmic (Gpd1l)
2. Tetradecanoyl-CoA + Glycerol 3-phosphate => Coenzyme A + LPA(14:0/0:0); catalysed by Glycerol-3-phosphate acyltransferase 2, mitochondrial (Gpat2)
3. Transport: LPA(14:0/0:0) [Mitochondrial Outer Membrane] => LPA(14:0/0:0) [Endoplasmic Reticulum Membrane]
4. alpha-Linolenoyl-CoA + LPA(14:0/0:0) => Coenzyme A + PA(14:0/18:3(9Z,12Z,15Z)); catalysed by 1-acylglycerol-3-phosphate O-acyltransferase 1
5. Water + PA(14:0/18:3(9Z,12Z,15Z)) => DG(14:0/18:3(9Z,12Z,15Z)/0:0) + Phosphate; catalysed by Lipin 2
6. DG(14:0/18:3(9Z,12Z,15Z)/0:0) + Docosanoyl-CoA => TG(14:0/18:3(9Z,12Z,15Z)/22:0) + Coenzyme A; catalysed by Diacylglycerol O-acyltransferase (Dgat1)

Linked pathways
Glycolysis via Dihydroxyacetone phosphate

Proteins
Glycerol-3-phosphate dehydrogenase [NAD(+)] (Gpd1l, D3ZAP9); Glycerol-3-phosphate acyltransferase 2, mitochondrial (Gpat2, D3ZI76); 1-acylglycerol-3-phosphate O-acyltransferase 1; Lipin 2; Diacylglycerol O-acyltransferase 1 (Dgat1, Q9ERM3)

Metabolites
Coenzyme A; DG(14:0/18:3(9Z,12Z,15Z)/0:0); Dihydroxyacetone phosphate; Docosanoyl-CoA; Glycerol 3-phosphate; Hydrogen Ion; LPA(14:0/0:0); NAD; NADH; PA(14:0/18:3(9Z,12Z,15Z)); Phosphate; TG(14:0/18:3(9Z,12Z,15Z)/22:0); Tetradecanoyl-CoA; Water; alpha-Linolenoyl-CoA